D-galactarate, D-glucarate and D-glycerate catabolism in Bradyrhizobium diazoefficiens USDA 110
Subsystem of Bradyrhizobium_japonicum_USDA_110_SEED_model (yw595/SEED), a genome-scale metabolic model of Bradyrhizobium diazoefficiens USDA 110. It holds 5 reactions and 7 genes.

- D-Mucic acid -> H2O + 5-Dehydro-4-deoxy-D-glucarate in the cytosol. D-galactarate hydro-lyase (EC 4.2.1.42), encoded by peg.5874.
- H+ + 5-Dehydro-4-deoxy-D-glucarate -> H2O + CO2 + 2,5-Dioxopentanoate in the cytosol. 5-Dehydro-4-deoxy-D-glucarate hydro-lyase (decarboxylating) (EC 4.2.1.41), encoded by peg.5871.
- D-Glucarate -> H2O + 5-Dehydro-4-deoxy-D-glucarate in the cytosol. D-Glucarate hydro-lyase (EC 4.2.1.40), encoded by peg.5872.
- ATP + Glycerate <-> ADP + 3-Phosphoglycerate in the cytosol. ATP:(R)-glycerate 3-phosphotransferase (EC 2.7.1.31), encoded by peg.7830.
- NAD + Glycerate <-> NADH + H+ + Tartronate semialdehyde in the cytosol. (R)-Glycerate:NAD+ oxidoreductase (EC 1.1.1.60), encoded by (peg.2928) or (peg.3168) or (peg.3740).